Cardiolipin Biosynthesis CL(15:0/i-16:0/21:0/21:0) (SMP0205214)

Organism: Homo sapiens
Category: Metabolic

Summary:
Cardiolipin (CL) is an important component of the inner mitochondrial membrane where it constitutes about 20% of the total lipid composition. It is essential for the optimal function of numerous enzymes that are involved in mitochondrial energy metabolism (Wikipedia). Cardiolipin biosynthesis occurs mainly in the mitochondria, but there also exists an alternative synthesis route for CDP-diacylglycerol that takes place in the endoplasmic reticulum. This second route may supplement this pathway. All membrane-localized enzymes are coloured dark green in the image. First, dihydroxyacetone phosphate (or glycerone phosphate) from glycolysis is used by the cytosolic enzyme glycerol-3-phosphate dehydrogenase [NAD(+)] to synthesize sn-glycerol 3-phosphate. Second, the mitochondrial outer membrane enzyme glycerol-3-phosphate acyltransferase esterifies an acyl-group to the sn-1 position of sn-glycerol 3-phosphate to form 1-acyl-sn-glycerol 3-phosphate (lysophosphatidic acid or LPA). Third, the enzyme 1-acyl-sn-glycerol-3-phosphate acyltransferase converts LPA into phosphatidic acid (PA or 1,2-diacyl-sn-glycerol 3-phosphate) by esterifying an acyl-group to the sn-2 position of the glycerol backbone. PA is then transferred to the inner mitochondrial membrane to continue cardiolipin synthesis. Fourth, magnesium-dependent phosphatidate cytidylyltransferase catalyzes the conversion of PA into CDP-diacylglycerol. Fifth, CDP-diacylglycerol--glycerol-3-phosphate 3-phosphatidyltransferase synthesizes phosphatidylglycerophosphate (PGP). Sixth, phosphatidylglycerophosphatase and protein-tyrosine phosphatase dephosphorylates PGP to form phosphatidylglycerol (PG). Last, cardiolipin synthase catalyzes the synthesis of cardiolipin by transferring a phosphatidyl group from a second CDP-diacylglycerol to PG. It requires a divalent metal cation cofactor.

References:
PMID 16678169, PMID 21173190, PMID 22409430, PMID 16460752, PMID 24549054, PMID 7772607, PMID 14702039, PMID 17974005